# Fatty acid biosynthesis - Acinetobacter baumannii ZW85-1
KEGG pathway abaz00061
Organism: Acinetobacter baumannii ZW85-1 (Prokaryotes > Bacteria > other Gammaproteobacteria > Acinetobacter)
Genes are placed on KEGG's reference pathway by orthology. The organism may not use every step.
Class: Metabolism > Lipid metabolism

Fatty acid biosynthesis, elongation (module M00083, complete in this genome):
1) Acetyl-[acyl-carrier protein] + Malonyl-[acyl-carrier protein] => Acetoacetyl-[acp]. Acetyl-[acyl-carrier protein] + Malonyl-[acyl-carrier protein] <=> Acetoacetyl-[acp] + CO2 + Acyl-carrier protein (R04355, EC 2.3.1.41). Catalysed by 3-oxoacyl-[acyl-carrier-protein] synthase I: P795_13455, P795_16805.
2) Acetoacetyl-[acp] <=> (3R)-3-Hydroxybutanoyl-[acyl-carrier protein]. (3R)-3-Hydroxybutanoyl-[acyl-carrier protein] + NADP+ <=> Acetoacetyl-[acp] + NADPH + H+ (R04533, EC 1.1.1.100). Catalysed by 3-oxoacyl-[acyl-carrier protein] reductase: P795_10160, P795_13600, P795_6690, P795_7500.
3) (3R)-3-Hydroxybutanoyl-[acyl-carrier protein] <=> But-2-enoyl-[acyl-carrier protein]. (3R)-3-Hydroxybutanoyl-[acyl-carrier protein] <=> But-2-enoyl-[acyl-carrier protein] + H2O (R04428, EC 4.2.1.59). Catalysed by 3-hydroxyacyl-[acyl-carrier-protein] dehydratase: P795_7030.
4) But-2-enoyl-[acyl-carrier protein] <=> Butyryl-[acp]. Butyryl-[acp] + NAD+ <=> But-2-enoyl-[acyl-carrier protein] + NADH + H+ (R04429, EC 1.3.1.9). Catalysed by enoyl-[acyl-carrier protein] reductase I: P795_14720. Alternatively: Butyryl-[acp] + NADP+ <=> But-2-enoyl-[acyl-carrier protein] + NADPH + H+ (R04430, EC 1.3.1.10). Catalysed by enoyl-[acyl-carrier protein] reductase I: P795_14720.
5) Butyryl-[acp] + Malonyl-[acyl-carrier protein] => 3-Oxohexanoyl-[acp]. Butyryl-[acp] + Malonyl-[acyl-carrier protein] <=> 3-Oxohexanoyl-[acp] + CO2 + Acyl-carrier protein (R04952, EC 2.3.1.41). Catalysed by 3-oxoacyl-[acyl-carrier-protein] synthase I: P795_13455, P795_16805.
6) 3-Oxohexanoyl-[acp] <=> (3R)-3-Hydroxyhexanoyl-[acyl-carrier protein]. (3R)-3-Hydroxyhexanoyl-[acyl-carrier protein] + NADP+ <=> 3-Oxohexanoyl-[acp] + NADPH + H+ (R04953, EC 1.1.1.100). Catalysed by 3-oxoacyl-[acyl-carrier protein] reductase: P795_10160, P795_13600, P795_6690, P795_7500.
7) (3R)-3-Hydroxyhexanoyl-[acyl-carrier protein] <=> trans-Hex-2-enoyl-[acp]. (3R)-3-Hydroxyhexanoyl-[acyl-carrier protein] <=> trans-Hex-2-enoyl-[acp] + H2O (R04954, EC 4.2.1.59). Catalysed by 3-hydroxyacyl-[acyl-carrier-protein] dehydratase: P795_7030.
8) trans-Hex-2-enoyl-[acp] <=> Hexanoyl-[acp]. Hexanoyl-[acp] + NAD+ <=> trans-Hex-2-enoyl-[acp] + NADH + H+ (R04955, EC 1.3.1.9). Catalysed by enoyl-[acyl-carrier protein] reductase I: P795_14720. Alternatively: Hexanoyl-[acp] + NADP+ <=> trans-Hex-2-enoyl-[acp] + NADPH + H+ (R04956, EC 1.3.1.10). Catalysed by enoyl-[acyl-carrier protein] reductase I: P795_14720.
9) Hexanoyl-[acp] + Malonyl-[acyl-carrier protein] => 3-Oxooctanoyl-[acp]. Hexanoyl-[acp] + Malonyl-[acyl-carrier protein] <=> 3-Oxooctanoyl-[acp] + CO2 + Acyl-carrier protein (R04957, EC 2.3.1.41). Catalysed by 3-oxoacyl-[acyl-carrier-protein] synthase I: P795_13455, P795_16805.
10) 3-Oxooctanoyl-[acp] <=> (3R)-3-Hydroxyoctanoyl-[acyl-carrier protein]. (3R)-3-Hydroxyoctanoyl-[acyl-carrier protein] + NADP+ <=> 3-Oxooctanoyl-[acp] + NADPH + H+ (R04536, EC 1.1.1.100). Catalysed by 3-oxoacyl-[acyl-carrier protein] reductase: P795_10160, P795_13600, P795_6690, P795_7500.
11) (3R)-3-Hydroxyoctanoyl-[acyl-carrier protein] <=> trans-Oct-2-enoyl-[acp]. (3R)-3-Hydroxyoctanoyl-[acyl-carrier protein] <=> trans-Oct-2-enoyl-[acp] + H2O (R04537, EC 4.2.1.59). Catalysed by 3-hydroxyacyl-[acyl-carrier-protein] dehydratase: P795_7030.
12) trans-Oct-2-enoyl-[acp] <=> Octanoyl-[acp]. Octanoyl-[acp] + NAD+ <=> trans-Oct-2-enoyl-[acp] + NADH + H+ (R04958, EC 1.3.1.9). Catalysed by enoyl-[acyl-carrier protein] reductase I: P795_14720. Alternatively: Octanoyl-[acp] + NADP+ <=> trans-Oct-2-enoyl-[acp] + NADPH + H+ (R04959, EC 1.3.1.10). Catalysed by enoyl-[acyl-carrier protein] reductase I: P795_14720.
13) Octanoyl-[acp] + Malonyl-[acyl-carrier protein] => 3-Oxodecanoyl-[acp]. Octanoyl-[acp] + Malonyl-[acyl-carrier protein] <=> 3-Oxodecanoyl-[acp] + CO2 + Acyl-carrier protein (R04960, EC 2.3.1.41). Catalysed by 3-oxoacyl-[acyl-carrier-protein] synthase I: P795_13455, P795_16805.
14) 3-Oxodecanoyl-[acp] <=> (3R)-3-Hydroxydecanoyl-[acyl-carrier protein]. (3R)-3-Hydroxydecanoyl-[acyl-carrier protein] + NADP+ <=> 3-Oxodecanoyl-[acp] + NADPH (R04534, EC 1.1.1.100). Catalysed by 3-oxoacyl-[acyl-carrier protein] reductase: P795_10160, P795_13600, P795_6690, P795_7500.
15) (3R)-3-Hydroxydecanoyl-[acyl-carrier protein] <=> trans-Dec-2-enoyl-[acp]. (3R)-3-Hydroxydecanoyl-[acyl-carrier protein] <=> trans-Dec-2-enoyl-[acp] + H2O (R04535, EC 4.2.1.59). Catalysed by 3-hydroxyacyl-[acyl-carrier-protein] dehydratase: P795_7030.
16) trans-Dec-2-enoyl-[acp] <=> Decanoyl-[acp]. Decanoyl-[acp] + NAD+ <=> trans-Dec-2-enoyl-[acp] + NADH + H+ (R04961, EC 1.3.1.9). Catalysed by enoyl-[acyl-carrier protein] reductase I: P795_14720. Alternatively: Decanoyl-[acp] + NADP+ <=> trans-Dec-2-enoyl-[acp] + NADPH + H+ (R04962, EC 1.3.1.10). Catalysed by enoyl-[acyl-carrier protein] reductase I: P795_14720.
17) Decanoyl-[acp] + Malonyl-[acyl-carrier protein] => 3-Oxododecanoyl-[acp]. Decanoyl-[acp] + Malonyl-[acyl-carrier protein] <=> 3-Oxododecanoyl-[acp] + CO2 + Acyl-carrier protein (R04963, EC 2.3.1.41). Catalysed by 3-oxoacyl-[acyl-carrier-protein] synthase I: P795_13455, P795_16805.
18) 3-Oxododecanoyl-[acp] <=> (3R)-3-Hydroxydodecanoyl-[acyl-carrier protein]. (3R)-3-Hydroxydodecanoyl-[acyl-carrier protein] + NADP+ <=> 3-Oxododecanoyl-[acp] + NADPH + H+ (R04964, EC 1.1.1.100). Catalysed by 3-oxoacyl-[acyl-carrier protein] reductase: P795_10160, P795_13600, P795_6690, P795_7500.
19) (3R)-3-Hydroxydodecanoyl-[acyl-carrier protein] <=> trans-Dodec-2-enoyl-[acp]. (3R)-3-Hydroxydodecanoyl-[acyl-carrier protein] <=> trans-Dodec-2-enoyl-[acp] + H2O (R04965, EC 4.2.1.59). Catalysed by 3-hydroxyacyl-[acyl-carrier-protein] dehydratase: P795_7030.
20) trans-Dodec-2-enoyl-[acp] <=> Dodecanoyl-[acyl-carrier protein]. Dodecanoyl-[acyl-carrier protein] + NAD+ <=> trans-Dodec-2-enoyl-[acp] + NADH + H+ (R04724, EC 1.3.1.9). Catalysed by enoyl-[acyl-carrier protein] reductase I: P795_14720. Alternatively: Dodecanoyl-[acyl-carrier protein] + NADP+ <=> trans-Dodec-2-enoyl-[acp] + NADPH + H+ (R04725, EC 1.3.1.10). Catalysed by enoyl-[acyl-carrier protein] reductase I: P795_14720.
21) Dodecanoyl-[acyl-carrier protein] + Malonyl-[acyl-carrier protein] => 3-Oxotetradecanoyl-[acp]. Dodecanoyl-[acyl-carrier protein] + Malonyl-[acyl-carrier protein] <=> 3-Oxotetradecanoyl-[acp] + CO2 + Acyl-carrier protein (R04726, EC 2.3.1.41). Catalysed by 3-oxoacyl-[acyl-carrier-protein] synthase I: P795_13455, P795_16805.
22) 3-Oxotetradecanoyl-[acp] <=> (3R)-3-Hydroxytetradecanoyl-[acyl-carrier protein]. (3R)-3-Hydroxytetradecanoyl-[acyl-carrier protein] + NADP+ <=> 3-Oxotetradecanoyl-[acp] + NADPH + H+ (R04566, EC 1.1.1.100). Catalysed by 3-oxoacyl-[acyl-carrier protein] reductase: P795_10160, P795_13600, P795_6690, P795_7500.
23) (3R)-3-Hydroxytetradecanoyl-[acyl-carrier protein] <=> trans-Tetradec-2-enoyl-[acp]. (3R)-3-Hydroxytetradecanoyl-[acyl-carrier protein] <=> trans-Tetradec-2-enoyl-[acp] + H2O (R04568, EC 4.2.1.59). Catalysed by 3-hydroxyacyl-[acyl-carrier-protein] dehydratase: P795_7030.
24) trans-Tetradec-2-enoyl-[acp] <=> Tetradecanoyl-[acp]. Tetradecanoyl-[acp] + NAD+ <=> trans-Tetradec-2-enoyl-[acp] + NADH + H+ (R04966, EC 1.3.1.9). Catalysed by enoyl-[acyl-carrier protein] reductase I: P795_14720. Alternatively: Tetradecanoyl-[acp] + NADP+ <=> trans-Tetradec-2-enoyl-[acp] + NADPH + H+ (R04967, EC 1.3.1.10). Catalysed by enoyl-[acyl-carrier protein] reductase I: P795_14720.
25) Tetradecanoyl-[acp] + Malonyl-[acyl-carrier protein] => 3-Oxohexadecanoyl-[acp]. Tetradecanoyl-[acp] + Malonyl-[acyl-carrier protein] <=> 3-Oxohexadecanoyl-[acp] + CO2 + Acyl-carrier protein (R04968, EC 2.3.1.41). Catalysed by 3-oxoacyl-[acyl-carrier-protein] synthase I: P795_13455, P795_16805.
26) 3-Oxohexadecanoyl-[acp] <=> (3R)-3-Hydroxypalmitoyl-[acyl-carrier protein]. (3R)-3-Hydroxypalmitoyl-[acyl-carrier protein] + NADP+ <=> 3-Oxohexadecanoyl-[acp] + NADPH + H+ (R04543, EC 1.1.1.100). Catalysed by 3-oxoacyl-[acyl-carrier protein] reductase: P795_10160, P795_13600, P795_6690, P795_7500.
27) (3R)-3-Hydroxypalmitoyl-[acyl-carrier protein] <=> trans-Hexadec-2-enoyl-[acp]. (3R)-3-Hydroxypalmitoyl-[acyl-carrier protein] <=> trans-Hexadec-2-enoyl-[acp] + H2O (R04544, EC 4.2.1.59). Catalysed by 3-hydroxyacyl-[acyl-carrier-protein] dehydratase: P795_7030.
28) trans-Hexadec-2-enoyl-[acp] <=> Hexadecanoyl-[acp]. Hexadecanoyl-[acp] + NAD+ <=> trans-Hexadec-2-enoyl-[acp] + NADH + H+ (R04969, EC 1.3.1.9). Catalysed by enoyl-[acyl-carrier protein] reductase I: P795_14720. Alternatively: Hexadecanoyl-[acp] + NADP+ <=> trans-Hexadec-2-enoyl-[acp] + NADPH + H+ (R04970, EC 1.3.1.10). Catalysed by enoyl-[acyl-carrier protein] reductase I: P795_14720.

Fatty acid biosynthesis, initiation (module M00082, partly present):
1) Acetyl-CoA <=> Malonyl-CoA. ATP + Acetyl-CoA + HCO3- <=> ADP + Orthophosphate + Malonyl-CoA (R00742, EC 6.4.1.2). Catalysed by acetyl-CoA carboxylase, biotin carboxylase subunit: P795_6795; acetyl-CoA carboxylase carboxyl transferase subunit alpha: P795_14380; acetyl-CoA carboxylase carboxyl transferase subunit beta: P795_2815; acetyl-CoA carboxylase biotin carboxyl carrier protein: P795_6800; acetyl-CoA/propionyl-CoA/long-chain acyl-CoA carboxylase, biotin carboxylase, biotin carboxyl carrier protein: P795_11070.
2) Malonyl-CoA => Malonyl-[acyl-carrier protein]. Malonyl-CoA + Acyl-carrier protein <=> CoA + Malonyl-[acyl-carrier protein] (R01626, EC 2.3.1.39). Catalysed by [acyl-carrier-protein] S-malonyltransferase: P795_13605.
3) From the substrate of step 1: Acetyl-CoA => Acetyl-[acyl-carrier protein]. Reaction R01624. No gene is listed for this step.
4) Acetyl-[acyl-carrier protein] + Malonyl-[acyl-carrier protein] => Acetoacetyl-[acp]. Reaction R04355 (P795_13455, P795_16805), as in step 1 of module M00083.

Further reactions:
- Hexadecanoic acid => Palmitoyl-CoA. ATP + Hexadecanoic acid + CoA <=> AMP + Palmitoyl-CoA + Diphosphate (R01280, EC 6.2.1.3). Catalysed by long-chain-fatty-acid---CoA ligase: P795_16205, P795_7815.
- Acyl-[acyl-carrier protein] + Malonyl-[acyl-carrier protein] => 3-Oxoacyl-[acyl-carrier protein]. Acyl-[acyl-carrier protein] + Malonyl-[acyl-carrier protein] <=> 3-Oxoacyl-[acyl-carrier protein] + CO2 + Acyl-carrier protein (R02768, EC 2.3.1.41). Catalysed by 3-oxoacyl-[acyl-carrier-protein] synthase I: P795_13455, P795_16805.
- 3-Oxoacyl-[acyl-carrier protein] <=> (3R)-3-Hydroxyacyl-[acyl-carrier protein]. (3R)-3-Hydroxyacyl-[acyl-carrier protein] + NADP+ <=> 3-Oxoacyl-[acyl-carrier protein] + NADPH + H+ (R02767, EC 1.1.1.100). Catalysed by 3-oxoacyl-[acyl-carrier protein] reductase: P795_10160, P795_13600, P795_6690, P795_7500.
- (3R)-3-Hydroxyacyl-[acyl-carrier protein] <=> trans-2,3-Dehydroacyl-[acyl-carrier protein]. (3R)-3-Hydroxyacyl-[acyl-carrier protein] <=> trans-2,3-Dehydroacyl-[acyl-carrier protein] + H2O (R10208, EC 4.2.1.59). Catalysed by 3-hydroxyacyl-[acyl-carrier-protein] dehydratase: P795_7030.
- trans-2,3-Dehydroacyl-[acyl-carrier protein] <=> Acyl-[acyl-carrier protein]. Acyl-[acyl-carrier protein] + NAD+ <=> trans-2,3-Dehydroacyl-[acyl-carrier protein] + NADH + H+ (R01403, EC 1.3.1.9). Catalysed by enoyl-[acyl-carrier protein] reductase I: P795_14720.
- trans-2,3-Dehydroacyl-[acyl-carrier protein] <=> Acyl-[acyl-carrier protein]. Acyl-[acyl-carrier protein] + NADP+ <=> trans-2,3-Dehydroacyl-[acyl-carrier protein] + NADPH + H+ (R01404, EC 1.3.1.10). Catalysed by enoyl-[acyl-carrier protein] reductase I: P795_14720.
- Hexadecanoyl-[acp] + Malonyl-[acyl-carrier protein] => 3-Oxostearoyl-[acp]. Hexadecanoyl-[acp] + Malonyl-[acyl-carrier protein] <=> 3-Oxostearoyl-[acp] + Acyl-carrier protein + CO2 (R07762, EC 2.3.1.41). Catalysed by 3-oxoacyl-[acyl-carrier-protein] synthase I: P795_13455, P795_16805.
- 3-Oxostearoyl-[acp] <=> (3R)-3-Hydroxyoctadecanoyl-[acyl-carrier protein]. 3-Oxostearoyl-[acp] + NADPH + H+ <=> (3R)-3-Hydroxyoctadecanoyl-[acyl-carrier protein] + NADP+ (R07763, EC 1.1.1.100). Catalysed by 3-oxoacyl-[acyl-carrier protein] reductase: P795_10160, P795_13600, P795_6690, P795_7500.
- (3R)-3-Hydroxyoctadecanoyl-[acyl-carrier protein] <=> (2E)-Octadecenoyl-[acp]. (3R)-3-Hydroxyoctadecanoyl-[acyl-carrier protein] <=> (2E)-Octadecenoyl-[acp] + H2O (R07764, EC 2.3.1.-, 4.2.1.-). Catalysed by 3-hydroxyacyl-[acyl-carrier-protein] dehydratase: P795_7030.
- (2E)-Octadecenoyl-[acp] <=> Octadecanoyl-[acyl-carrier protein]. (2E)-Octadecenoyl-[acp] + NADH + H+ <=> Octadecanoyl-[acyl-carrier protein] + NAD+ (R07765, EC 1.3.1.9). Catalysed by enoyl-[acyl-carrier protein] reductase I: P795_14720.
- Long-chain fatty acid => Long-chain acyl-CoA. ATP + Long-chain fatty acid + CoA <=> AMP + Diphosphate + Long-chain acyl-CoA (R00390, EC 6.2.1.3). Catalysed by long-chain-fatty-acid---CoA ligase: P795_16205, P795_7815.

Other genes on the map:
- P795_13595: acyl carrier protein (ACP) [K02078]

Modules complete in this genome:
- beta-Oxidation, acyl-CoA synthesis (M00086)
- Fatty acid biosynthesis, elongation (M00083)
